ATP biosynthesis in Phenylobacterium zucineum
Subsystem of Phenylobacterium-zucineum (paromita98/RECONSTRUCTION-OF-GENOME-SCALE-METABOLIC-MODEL), a genome-scale metabolic model of Phenylobacterium zucineum. It holds 3 reactions and 4 genes.

- H2O + ATP => H+ + ADP + Phosphate in the cytosol. ATP phosphohydrolase (protein-secreting) (EC 7.1.2.2, 3.6.3.14), encoded by NC_011144_1_237959_239488 or NC_011144_1_3634554_3633058 or NC_011144_1_531468_532214 or NC_011144_1_542018_540570.
- ADP [cytosol] + Phosphate [cytosol] + 4 H+ [extracellular space] => 3 H+ [cytosol] + H2O [cytosol] + ATP [cytosol]. F(1)-ATPase (EC 7.1.2.2, 3.6.3.14), encoded by NC_011144_1_237959_239488.
- 2 H+ [cytosol] + H2O [cytosol] + ATP [cytosol] => ADP [cytosol] + Phosphate [cytosol] + 3 H+ [extracellular space]. ATP synthase (three protons for one ATP) (EC 7.1.2.2, 3.6.3.14), encoded by NC_011144_1_237959_239488.